Cardiolipin Biosynthesis CL(13:0/15:0/18:2(9Z,11Z)/20:0) (SMP0666651)

Organism: Rattus norvegicus
Category: Metabolite Pathway / Metabolic
Propagated by homology from SMP0225955

Summary:
Cardiolipin (CL) is an important component of the inner mitochondrial membrane where it constitutes about 20% of the total lipid composition. It is essential for the optimal function of numerous enzymes that are involved in mitochondrial energy metabolism (Wikipedia). Cardiolipin biosynthesis occurs mainly in the mitochondria, but there also exists an alternative synthesis route for CDP-diacylglycerol that takes place in the endoplasmic reticulum. This second route may supplement this pathway. All membrane-localized enzymes are coloured dark green in the image. First, dihydroxyacetone phosphate (or glycerone phosphate) from glycolysis is used by the cytosolic enzyme glycerol-3-phosphate dehydrogenase [NAD(+)] to synthesize sn-glycerol 3-phosphate. Second, the mitochondrial outer membrane enzyme glycerol-3-phosphate acyltransferase esterifies an acyl-group to the sn-1 position of sn-glycerol 3-phosphate to form 1-acyl-sn-glycerol 3-phosphate (lysophosphatidic acid or LPA). Third, the enzyme 1-acyl-sn-glycerol-3-phosphate acyltransferase converts LPA into phosphatidic acid (PA or 1,2-diacyl-sn-glycerol 3-phosphate) by esterifying an acyl-group to the sn-2 position of the glycerol backbone. PA is then transferred to the inner mitochondrial membrane to continue cardiolipin synthesis. Fourth, magnesium-dependent phosphatidate cytidylyltransferase catalyzes the conversion of PA into CDP-diacylglycerol. Fifth, CDP-diacylglycerol--glycerol-3-phosphate 3-phosphatidyltransferase synthesizes phosphatidylglycerophosphate (PGP). Sixth, phosphatidylglycerophosphatase and protein-tyrosine phosphatase dephosphorylates PGP to form phosphatidylglycerol (PG). Last, cardiolipin synthase catalyzes the synthesis of cardiolipin by transferring a phosphatidyl group from a second CDP-diacylglycerol to PG. It requires a divalent metal cation cofactor.

References:
PMID 15057822, PMID 22673903, PMID 15489334, PMID 15632090